Cardiolipin Biosynthesis CL(i-12:0/14:0/i-20:0/22:0) (SMP0676120)

Organism: Rattus norvegicus
Category: Metabolite Pathway / Metabolic
Propagated by homology from SMP0231238

Description:
Cardiolipin (CL) is an important component of the inner mitochondrial membrane where it constitutes about 20% of the total lipid composition. It is essential for the optimal function of numerous enzymes that are involved in mitochondrial energy metabolism (Wikipedia). Cardiolipin biosynthesis occurs mainly in the mitochondria, but there also exists an alternative synthesis route for CDP-diacylglycerol that takes place in the endoplasmic reticulum. This second route may supplement this pathway. All membrane-localized enzymes are coloured dark green in the image. First, dihydroxyacetone phosphate (or glycerone phosphate) from glycolysis is used by the cytosolic enzyme glycerol-3-phosphate dehydrogenase [NAD(+)] to synthesize sn-glycerol 3-phosphate. Second, the mitochondrial outer membrane enzyme glycerol-3-phosphate acyltransferase esterifies an acyl-group to the sn-1 position of sn-glycerol 3-phosphate to form 1-acyl-sn-glycerol 3-phosphate (lysophosphatidic acid or LPA). Third, the enzyme 1-acyl-sn-glycerol-3-phosphate acyltransferase converts LPA into phosphatidic acid (PA or 1,2-diacyl-sn-glycerol 3-phosphate) by esterifying an acyl-group to the sn-2 position of the glycerol backbone. PA is then transferred to the inner mitochondrial membrane to continue cardiolipin synthesis. Fourth, magnesium-dependent phosphatidate cytidylyltransferase catalyzes the conversion of PA into CDP-diacylglycerol. Fifth, CDP-diacylglycerol--glycerol-3-phosphate 3-phosphatidyltransferase synthesizes phosphatidylglycerophosphate (PGP). Sixth, phosphatidylglycerophosphatase and protein-tyrosine phosphatase dephosphorylates PGP to form phosphatidylglycerol (PG). Last, cardiolipin synthase catalyzes the synthesis of cardiolipin by transferring a phosphatidyl group from a second CDP-diacylglycerol to PG. It requires a divalent metal cation cofactor.

References:
PMID 15057822, PMID 22673903, PMID 15489334, PMID 15632090